# Methane metabolism - Wolbachia endosymbiont of Frankliniella intonsa
KEGG pathway wend00680
Organism: Wolbachia endosymbiont of Frankliniella intonsa (Prokaryotes > Bacteria > Alphaproteobacteria > Wolbachia)
The steps and any description are KEGG's general ones. This genome's genes are matched to them by orthology.
Class: Metabolism > Energy metabolism

Methane is metabolized principally by methanotrophs and methanogens in the global carbon cycle. Methanotrophs consume methane as the only source of carbon, while methanogens produce methane as a metabolic byproduct. Methylotrophs, which are microorganisms that can obtain energy for growth by oxidizing one-carbon compounds, such as methanol and methane, are situated between methanotrophs and methanogens. Methanogens can obtain energy for growth by converting a limited number of substrates to methane under anaerobic conditions. Three types of methanogenic pathways are known: CO2 to methane, methanol to methane, and acetate to methane. Methanogens use 2-mercaptoethanesulfonate (CoM; coenzyme M) as the terminal methyl carrier in methanogenesis and have four enzymes for CoM biosynthesis. Coenzyme B-Coenzyme M heterodisulfide reductase (Hdr), requiring for the final reaction steps of methanogenic pathway, is divided into two types: cytoplasmic HdrABC in most methanogens and membrane-bound HdrED in Methanosarcina species. In methanotrophs and methyltrophs methane is oxidized to form formaldehyde, which is at the diverging point for further oxidation to CO2 for energy source and assimilation for biosynthesis. There are three pathways that convert formaldehyde to C2 or C3 compounds: serine pathway, ribulose monophosphate pathway, and xylulose monophosphate pathway. The first two pathways are found in prokaryotes and the third is found in yeast. As a special case of methylotrophs, various amines can be used as carbon sources in trimethylamine metabolism.

## Reactions
  Glycine => L-Serine. 5,10-Methylenetetrahydrofolate + Glycine + H2O <=> Tetrahydrofolate + L-Serine (R00945, EC 2.1.2.1). Catalysed by glycine hydroxymethyltransferase: M3L71_00455.
  2-Phospho-D-glycerate <=> Phosphoenolpyruvate. 2-Phospho-D-glycerate <=> Phosphoenolpyruvate + H2O (R00658, EC 4.2.1.11). Catalysed by enolase 1/2/3: eno (M3L71_05615).
  Oxaloacetate => (S)-Malate. (S)-Malate + NAD+ <=> Oxaloacetate + NADH + H+ (R00342, EC 1.1.1.37). Catalysed by malate dehydrogenase: mdh (M3L71_07280).
  (2R)-3-Sulfolactate => 3-Sulfopyruvate. (2R)-3-Sulfolactate + NAD+ <=> 3-Sulfopyruvate + NADH + H+ (R07136, EC 1.1.1.37). Catalysed by malate dehydrogenase: mdh.
  Glycerone phosphate <=> D-Fructose 1,6-bisphosphate. D-Fructose 1,6-bisphosphate <=> Glycerone phosphate + D-Glyceraldehyde 3-phosphate (R01068, EC 4.1.2.13). Catalysed by fructose-bisphosphate aldolase, class I: M3L71_00730.
  D-Fructose 1,6-bisphosphate => D-Fructose 6-phosphate. D-Fructose 1,6-bisphosphate + H2O <=> D-Fructose 6-phosphate + Orthophosphate (R00762, EC 3.1.3.11). Catalysed by fructose-1,6-bisphosphatase II: glpX (M3L71_04280).
  L-Serine => 5,10-Methylenetetrahydromethanopterin. L-Serine + 5,6,7,8-Tetrahydromethanopterin <=> 5,10-Methylenetetrahydromethanopterin + Glycine + H2O (R09099, EC 2.1.2.1). Catalysed by glycine hydroxymethyltransferase: M3L71_00455.
  2-Phospho-D-glycerate <=> 3-Phospho-D-glycerate (R01518, EC 5.4.2.12). Catalysed by 2,3-bisphosphoglycerate-independent phosphoglycerate mutase: gpmI (M3L71_02835).

## Compounds on the reference map, across all species
CO2; Pyruvate; Acetyl-CoA; Acetate; Oxaloacetate; Glycine; Glyoxylate; Formate; L-Serine; Formaldehyde; Phosphoenolpyruvate; L-Tyrosine; D-Fructose 6-phosphate; Tetrahydrofolate; Glycerone phosphate; D-Glyceraldehyde 3-phosphate; Methanol; 5,10-Methylenetetrahydrofolate; (S)-Malate; Hydroxypyruvate; Glycerone; 3-Phospho-D-glycerate; D-Ribulose 5-phosphate; Methylamine; Acetyl phosphate; D-Xylulose 5-phosphate; CO; D-Glycerate; 2-Oxoadipate; D-Fructose 1,6-bisphosphate; Tyramine; Dimethylamine; Trimethylamine; Sulfoacetaldehyde; 2-Phospho-D-glycerate; Methanofuran; Coenzyme F420; Formylmethanofuran; O-Phospho-L-serine; S-Formylglutathione; N-Methyl-L-glutamate; Reduced coenzyme F420; Trimethylamine N-oxide; 5,6,7,8-Tetrahydromethanopterin; 5-Formyl-5,6,7,8-tetrahydromethanopterin; Methane; 3-Phosphonooxypyruvate; Coenzyme M; 2-(Methylthio)ethanesulfonate; 5,10-Methenyltetrahydromethanopterin; L-Malyl-CoA; 5,10-Methylenetetrahydromethanopterin; 5-Methyl-5,6,7,8-tetrahydromethanopterin; Coenzyme B; 5-Amino-6-(1-D-ribitylamino)uracil; Coenzyme M 7-mercaptoheptanoylthreonine-phosphate heterodisulfide; 3-Sulfopyruvate; D-arabino-Hex-3-ulose 6-phosphate; (2R)-O-Phospho-3-sulfolactate; (2R)-3-Sulfolactate; S-(Hydroxymethyl)glutathione; (R)-(Homo)2-citrate; 2-Oxopimelate; 2-Oxosuberate; 7-Oxoheptanoic acid; 7-Mercaptoheptanoic acid; 7-Mercaptoheptanoylthreonine; (-)-threo-Iso(homo)2-citrate; (R)-(Homo)3-citrate; (-)-threo-Iso(homo)3-citrate; 5-Methyl-H4SPT; Tetrahydrosarcinapterin; Coenzyme F420-3; Coenzyme F420-1; Coenzyme F420-0; 7,8-Didemethyl-8-hydroxy-5-deazariboflavin; (2S)-Lactyl-2-diphospho-5'-guanosine; (2S)-2-Phospholactate; cis-(Homo)2-aconitate; cis-(Homo)3-aconitate; gamma-Glutamyltyramine; (5-Formylfuran-3-yl)methyl phosphate; [5-(Aminomethyl)furan-3-yl]methyl phosphate; [5-(Aminomethyl)furan-3-yl]methyl diphosphate; (4-{4-[2-(gamma-L-Glutamylamino)ethyl]phenoxymethyl}furan-2-yl)methanamine; 5-Amino-5-(4-hydroxybenzyl)-6-(D-ribitylimino)-5,6-dihydrouracil; Dehydro coenzyme F420-0; Enolpyruvoyl-2-diphospho-5'-guanosine

## Related pathways
  Glycolysis / Gluconeogenesis; Pentose phosphate pathway; Glycine, serine and threonine metabolism; Lysine biosynthesis; Glyoxylate and dicarboxylate metabolism; Other carbon fixation pathways; Riboflavin metabolism; Folate biosynthesis; Nitrogen metabolism
